One subsystem of Generated by homology with MetaCyc database (JunGeng/Microbiota-D3), a genome-scale metabolic model of Dorea longicatena DSM 13814: 4 reactions and 5 genes.

- D-glyceraldehyde 3-phosphate + NAD+ + phosphate <=> 3-phospho-D-glyceroyl-phosphate + NADH + H+ in the system. glyceraldehyde-3-phosphate dehydrogenase;NAD-dependent glyceraldehyde-3-phosphate dehydrogenase;NAD+-dependent glyceraldehyde-3-phosphate dehydrogenase;glyceraldehyde 3-phosphate dehydrogenase (EC 1.2.1.12), encoded by gap [WP_006427597.1] or gap [WP_006427712.1].
- ATP + 3-phospho-D-glycerate <=> ADP + 3-phospho-D-glyceroyl-phosphate in the system. phosphoglycerate kinase;3-phosphoglycerate kinase (EC 2.7.2.3), encoded by NQ508_RS07785 [WP_006427596.1] or tpiA [WP_006428166.1].
- 2-phospho-D-glycerate <=> phosphoenolpyruvate + H2O in the system. enolase;phosphoglycerate enolase;phosphopyruvate hydratase (EC 4.2.1.11), encoded by eno [WP_006428083.1] or eno [WP_022415943.1].
- ADP + phosphoenolpyruvate + H+ => ATP + pyruvate in the system. pyruvate kinase (EC 2.7.1.40), encoded by pyk [WP_006426696.1].

Subsystem: Entner-Doudoroff pathway I